One subsystem of AGORA2 Enterococcus faecium UAA1024, a genome-scale metabolic model of Enterococcus faecium UAA1024, version 2.01: 4 reactions and 4 genes.

1. Acetoacetyl Coenzyme A:Acetate Coa-Transferase, EC 6.2.1.16
   Acetoacetate + ATP + Coenzyme A -> Acetoacetyl-CoA + AMP + Diphosphate  (cytosol)
   Genes: U9W_RS08125 and unknown gene

2. 2-Oxobutanoate formate lyase, EC 2.3.1.54
   2-Oxobutanoate + Coenzyme A -> Formate + Propanoyl-CoA  (cytosol)
   Genes: U9W_RS09370

3. Phosphate acetyltransferase, EC 2.3.1.8
   hydrogenphosphate + Propanoyl-CoA -> Coenzyme A + Propanoyl phosphate  (cytosol)
   Genes: U9W_RS12730

4. Propionate kinase, EC 2.7.2.1
   ADP + Propanoyl phosphate <-> ATP + Propionate  (cytosol)
   Genes: U9W_RS03065

Subsystem: Propanoate metabolism